Pathway: Nucleotide metabolism - Fusarium pseudograminearum
KEGG pathway fpu01232
Organism: Fusarium pseudograminearum (Eukaryotes > Fungi > Ascomycetes > Sordariomycetes)
The steps and any description are KEGG's general ones. This genome's genes are matched to them by orthology.
Class: Pathway map

## Deoxyribonucleotide biosynthesis, ADP/GDP/CDP/UDP => dATP/dGTP/dCTP/dUTP (module M00053, complete in this genome)
(1) ADP => dADP. dADP + Thioredoxin disulfide + H2O <=> Thioredoxin + ADP (R02017, EC 1.17.4.1). Catalysed by ribonucleoside-diphosphate reductase subunit M1: FPSE_06575; ribonucleoside-diphosphate reductase subunit M2: FPSE_09324.
(2) dADP <=> dATP. ATP + dADP <=> ADP + dATP (R01137, EC 2.7.4.6). Catalysed by nucleoside-diphosphate kinase: FPSE_03006.
(3) New starting compound: GDP => dGDP. dGDP + Thioredoxin disulfide + H2O <=> GDP + Thioredoxin (R02019, EC 1.17.4.1). Catalysed by ribonucleoside-diphosphate reductase subunit M1: FPSE_06575; ribonucleoside-diphosphate reductase subunit M2: FPSE_09324.
(4) dGDP <=> dGTP. ATP + dGDP <=> ADP + dGTP (R01857, EC 2.7.4.6). Catalysed by nucleoside-diphosphate kinase: FPSE_03006.
(5) New starting compound: CDP => dCDP. dCDP + Thioredoxin disulfide + H2O <=> Thioredoxin + CDP (R02024, EC 1.17.4.1). Catalysed by ribonucleoside-diphosphate reductase subunit M1: FPSE_06575; ribonucleoside-diphosphate reductase subunit M2: FPSE_09324.
(6) dCDP <=> dCTP. ATP + dCDP <=> ADP + dCTP (R02326, EC 2.7.4.6). Catalysed by nucleoside-diphosphate kinase: FPSE_03006.
(7) New starting compound: UDP <=> dUDP. dUDP + Thioredoxin disulfide + H2O <=> Thioredoxin + UDP (R02018, EC 1.17.4.1). Catalysed by ribonucleoside-diphosphate reductase subunit M1: FPSE_06575; ribonucleoside-diphosphate reductase subunit M2: FPSE_09324.
(8) dUDP <=> dUTP. ATP + dUDP <=> ADP + dUTP (R02331, EC 2.7.4.6). Catalysed by nucleoside-diphosphate kinase: FPSE_03006.

## Pyrimidine deoxyribonucleotide biosynthesis, UDP => dTTP (module M00938, complete in this genome)
(1) UDP <=> dUDP. Reaction R02018 (FPSE_06575, FPSE_09324), as in step 7 of module M00053.
(2) dUDP <=> dUTP. Reaction R02331 (FPSE_03006), as in step 8 of module M00053.
(3) dUTP => dUMP. dUTP + H2O <=> dUMP + Diphosphate (R02100, EC 3.6.1.23). Catalysed by dUTP diphosphatase: FPSE_10758.
(4) dUMP => dTMP. dUMP + 5,10-Methylenetetrahydrofolate <=> Dihydrofolate + dTMP (R02101, EC 2.1.1.45). Catalysed by thymidylate synthase: FPSE_10728.
(5) dTMP => dTDP. ATP + dTMP <=> ADP + dTDP (R02094, EC 2.7.4.9). Catalysed by dTMP kinase: FPSE_07135.
(6) dTDP <=> dTTP. ATP + dTDP <=> ADP + dTTP (R02093, EC 2.7.4.6). Catalysed by nucleoside-diphosphate kinase: FPSE_03006.

## Adenine ribonucleotide biosynthesis, IMP => ADP,ATP (module M00049, complete in this genome)
(1) IMP => N6-(1,2-Dicarboxyethyl)-AMP. GTP + IMP + L-Aspartate <=> GDP + Orthophosphate + N6-(1,2-Dicarboxyethyl)-AMP (R01135, EC 6.3.4.4). Catalysed by adenylosuccinate synthase: FPSE_07306.
(2) N6-(1,2-Dicarboxyethyl)-AMP => AMP. N6-(1,2-Dicarboxyethyl)-AMP <=> Fumarate + AMP (R01083, EC 4.3.2.2). Catalysed by adenylosuccinate lyase: FPSE_03450.
(3) AMP <=> ADP. ATP + AMP <=> 2 ADP (R00127, EC 2.7.4.3). Catalysed by adenylate kinase: FPSE_01310; adenylate kinase: FPSE_09434. Alternatively: Nucleoside triphosphate + AMP <=> NDP + ADP (R00333, EC 2.7.4.10). Catalysed by nucleoside-triphosphate--adenylate kinase: FPSE_06833.
(4) ADP <=> ATP. ATP + NDP <=> ADP + Nucleoside triphosphate (R00331, EC 2.7.4.6). Catalysed by nucleoside-diphosphate kinase: FPSE_03006.

## Guanine ribonucleotide biosynthesis, IMP => GDP,GTP (module M00050, complete in this genome)
(1) IMP => Xanthosine 5'-phosphate. IMP + NAD+ + H2O <=> Xanthosine 5'-phosphate + NADH + H+ (R01130, EC 1.1.1.205). Catalysed by IMP dehydrogenase: FPSE_11638.
(2) Xanthosine 5'-phosphate => GMP. ATP + Xanthosine 5'-phosphate + Ammonia <=> AMP + Diphosphate + GMP (R01230, EC 6.3.5.2). Catalysed by GMP synthase (glutamine-hydrolysing): FPSE_01210. Alternatively: ATP + Xanthosine 5'-phosphate + L-Glutamine + H2O <=> AMP + Diphosphate + GMP + L-Glutamate (R01231, EC 6.3.5.2). Catalysed by GMP synthase (glutamine-hydrolysing): FPSE_01210.
(3) GMP <=> GDP. ATP + GMP <=> ADP + GDP (R00332, EC 2.7.4.8). Catalysed by guanylate kinase: FPSE_02482, FPSE_02812.
(4) GDP <=> GTP. ATP + GDP <=> ADP + GTP (R00330, EC 2.7.4.6). Catalysed by nucleoside-diphosphate kinase: FPSE_03006.

## Pyrimidine ribonucleotide biosynthesis, UMP => UDP/UTP,CDP/CTP (module M00052, complete in this genome)
(1) UMP <=> UDP. ATP + UMP <=> ADP + UDP (R00158, EC 2.7.4.14). Catalysed by UMP-CMP kinase: FPSE_04087.
(2) UDP <=> UTP. ATP + UDP <=> ADP + UTP (R00156, EC 2.7.4.6). Catalysed by nucleoside-diphosphate kinase: FPSE_03006.
(3) UTP => CTP. ATP + UTP + Ammonia <=> ADP + Orthophosphate + CTP (R00571, EC 6.3.4.2). Catalysed by CTP synthase: FPSE_11050. Alternatively: ATP + UTP + L-Glutamine + H2O <=> ADP + Orthophosphate + CTP + L-Glutamate (R00573, EC 6.3.4.2). Catalysed by CTP synthase: FPSE_11050.
(4) CTP <=> CDP. ATP + CDP <=> ADP + CTP (R00570, EC 2.7.4.6). Catalysed by nucleoside-diphosphate kinase: FPSE_03006.

## Adenine ribonucleotide degradation, AMP => Urate (module M00958, partly present)
(1) AMP => IMP. AMP + H2O <=> IMP + Ammonia (R00181, EC 3.5.4.6). Catalysed by AMP deaminase: FPSE_11545.
(2) IMP => Inosine. IMP + H2O <=> Inosine + Orthophosphate (R01126, EC 3.1.3.5, 3.1.3.99, 3.1.3.-). Catalysed by 5'-nucleotidase: FPSE_08753; 5'/3'-nucleotidase: FPSE_08063; IMP and pyridine-specific 5'-nucleotidase: FPSE_08202.
(3) From the substrate of step 1: AMP => Adenosine. AMP + H2O <=> Adenosine + Orthophosphate (R00183, EC 3.1.3.5). Catalysed by 5'-nucleotidase: FPSE_08753; 5'/3'-nucleotidase: FPSE_08063.
(4) Adenosine => Inosine. Adenosine + H2O <=> Inosine + Ammonia (R01560, EC 3.5.4.4). Catalysed by adenosine deaminase: FPSE_06848; adenosine deaminase CECR1: FPSE_03668, FPSE_12329.
(5) Inosine <=> Hypoxanthine. Reaction R01863. No gene is listed for this step.
(6) Hypoxanthine => Xanthine. Hypoxanthine + NAD+ + H2O <=> Xanthine + NADH + H+ (R01768, EC 1.17.1.4). Catalysed by xanthine dehydrogenase/oxidase: FPSE_00773. Alternatively: Hypoxanthine + Oxygen + H2O <=> Xanthine + Hydrogen peroxide (R01769, EC 1.17.3.2). Catalysed by xanthine dehydrogenase/oxidase: FPSE_00773.
(7) Xanthine => Urate. Xanthine + NAD+ + H2O <=> Urate + NADH + H+ (R02103, EC 1.17.1.4). Catalysed by xanthine dehydrogenase/oxidase: FPSE_00773. Alternatively: Xanthine + H2O + Oxygen <=> Urate + Hydrogen peroxide (R02107, EC 1.17.3.2). Catalysed by xanthine dehydrogenase/oxidase: FPSE_00773.

## Guanine ribonucleotide degradation, GMP => Urate (module M00959, partly present)
(1) GMP => Guanosine. GMP + H2O <=> Guanosine + Orthophosphate (R01227, EC 3.1.3.5). Catalysed by 5'-nucleotidase: FPSE_08753; 5'/3'-nucleotidase: FPSE_08063.
(2) Guanosine <=> Guanine. Reaction R02147. No gene is listed for this step.
(3) Guanine => Xanthine. Guanine + H2O <=> Xanthine + Ammonia (R01676, EC 3.5.4.3). Catalysed by guanine deaminase: FPSE_06732, FPSE_07167.
(4) Xanthine => Urate. Reaction R02103 (FPSE_00773), as in step 7 of module M00958. Alternatively: Reaction R02107 (FPSE_00773), as in step 7 of module M00958.

## Further reactions
* ADP => AMP. ADP + H2O <=> AMP + Orthophosphate (R00122, EC 3.6.1.5). Catalysed by Golgi apyrase: FPSE_10473.
* Adenine <=> AMP. AMP + Diphosphate <=> Adenine + 5-Phospho-alpha-D-ribose 1-diphosphate (R00190, EC 2.4.2.7). Catalysed by adenine phosphoribosyltransferase: FPSE_00336.
* Adenine => Hypoxanthine. Adenine + H2O <=> Hypoxanthine + Ammonia (R01244, EC 3.5.4.2). Catalysed by adenine deaminase: FPSE_00768.
* GDP => GMP. GDP + H2O <=> GMP + Orthophosphate (R00328, EC 3.6.1.5). Catalysed by Golgi apyrase: FPSE_10473.
* dGMP => Deoxyguanosine. dGMP + H2O <=> Deoxyguanosine + Orthophosphate (R01968, EC 3.1.3.5, 3.1.3.89). Catalysed by 5'-nucleotidase: FPSE_08753; 5'/3'-nucleotidase: FPSE_08063; 5'-deoxynucleotidase: FPSE_06260, FPSE_11702.
* dGMP <=> dGDP. ATP + dGMP <=> ADP + dGDP (R02090, EC 2.7.4.8). Catalysed by guanylate kinase: FPSE_02482, FPSE_02812.
* CDP => CMP. CDP + H2O <=> CMP + Orthophosphate (R00514, EC 3.6.1.5). Catalysed by Golgi apyrase: FPSE_10473.
* Uracil => UMP. UMP + Diphosphate <=> Uracil + 5-Phospho-alpha-D-ribose 1-diphosphate (R00966, EC 2.4.2.9). Catalysed by uracil phosphoribosyltransferase: FPSE_00174, FPSE_09439.
* UMP => Uridine. UMP + H2O <=> Uridine + Orthophosphate (R00963, EC 3.1.3.5). Catalysed by 5'-nucleotidase: FPSE_08753; 5'/3'-nucleotidase: FPSE_08063.
* Uridine => UMP. ATP + Uridine <=> ADP + UMP (R00964, EC 2.7.1.48). Catalysed by uridine kinase: FPSE_01927.
* Uridine => UMP. GTP + Uridine <=> GDP + UMP (R00968, EC 2.7.1.48). Catalysed by uridine kinase: FPSE_01927.
* Uridine => Uracil. Uridine + H2O <=> Uracil + D-Ribose (R01080, EC 3.2.2.3). Catalysed by uridine nucleosidase: FPSE_12283.
* CMP => Cytidine. CMP + H2O <=> Cytidine + Orthophosphate (R00511, EC 3.1.3.5). Catalysed by 5'-nucleotidase: FPSE_08753; 5'/3'-nucleotidase: FPSE_08063.
* Cytidine => CMP. ATP + Cytidine <=> ADP + CMP (R00513, EC 2.7.1.48). Catalysed by uridine kinase: FPSE_01927.
* CMP <=> CDP. ATP + CMP <=> ADP + CDP (R00512, EC 2.7.4.14). Catalysed by UMP-CMP kinase: FPSE_04087.
* Cytidine => CMP. GTP + Cytidine <=> GDP + CMP (R00517, EC 2.7.1.48). Catalysed by uridine kinase: FPSE_01927.
* Cytidine => Uridine. Cytidine + H2O <=> Uridine + Ammonia (R01878, EC 3.5.4.5). Catalysed by cytidine deaminase: FPSE_00071.
* dCTP => dCMP. dCTP + H2O <=> dCMP + Diphosphate (R01668, EC 3.6.1.12). Catalysed by dCTP diphosphatase: FPSE_06770.
* dCMP => dUMP. dCMP + H2O <=> dUMP + Ammonia (R01663, EC 3.5.4.12). Catalysed by dCMP deaminase: FPSE_03646.
* dUMP => dUDP. ATP + dUMP <=> ADP + dUDP (R02098, EC 2.7.4.9). Catalysed by dTMP kinase: FPSE_07135.
* dUMP => Deoxyuridine. dUMP + H2O <=> Deoxyuridine + Orthophosphate (R02102, EC 3.1.3.5, 3.1.3.89). Catalysed by 5'-nucleotidase: FPSE_08753; 5'/3'-nucleotidase: FPSE_08063; 5'-deoxynucleotidase: FPSE_06260, FPSE_11702.
* dCMP => Deoxycytidine. dCMP + H2O <=> Deoxycytidine + Orthophosphate (R01664, EC 3.1.3.5, 3.1.3.89). Catalysed by 5'-nucleotidase: FPSE_08753; 5'/3'-nucleotidase: FPSE_08063; 5'-deoxynucleotidase: FPSE_06260, FPSE_11702.
* dCMP <=> dCDP. ATP + dCMP <=> ADP + dCDP (R01665, EC 2.7.4.14). Catalysed by UMP-CMP kinase: FPSE_04087.
* Deoxycytidine => Deoxyuridine. Deoxycytidine + H2O <=> Deoxyuridine + Ammonia (R02485, EC 3.5.4.5). Catalysed by cytidine deaminase: FPSE_00071.
* dTMP => Thymidine. dTMP + H2O <=> Thymidine + Orthophosphate (R01569, EC 3.1.3.5, 3.1.3.89). Catalysed by 5'-nucleotidase: FPSE_08753; 5'/3'-nucleotidase: FPSE_08063; 5'-deoxynucleotidase: FPSE_06260, FPSE_11702.
* dTDP => dTMP. dTDP + H2O <=> dTMP + Orthophosphate (R02092, EC 3.6.1.5). Catalysed by Golgi apyrase: FPSE_10473.
* dTTP => dTDP. dTTP + H2O <=> dTDP + Orthophosphate (R02095, EC 3.6.1.5). Catalysed by Golgi apyrase: FPSE_10473.
* dTTP => dTMP. dTTP + H2O <=> dTMP + Diphosphate (R11323, EC 3.6.1.-). Catalysed by nucleoside triphosphate pyrophosphatase: FPSE_01270.
* Adenosine <=> AMP. ATP + Adenosine <=> ADP + AMP (R00185, EC 2.7.1.20). Catalysed by adenosine kinase: FPSE_04793.
* Xanthosine 5'-phosphate => Xanthosine. Xanthosine 5'-phosphate + H2O <=> Xanthosine + Orthophosphate (R02719, EC 3.1.3.5). Catalysed by 5'-nucleotidase: FPSE_08753; 5'/3'-nucleotidase: FPSE_08063.
* ATP => ADP. ATP + H2O <=> ADP + Orthophosphate (R00086, EC 3.6.1.5). Catalysed by Golgi apyrase: FPSE_10473.
* GTP => GDP. GTP + H2O <=> GDP + Orthophosphate (R00335, EC 3.6.1.5). Catalysed by Golgi apyrase: FPSE_10473.
* UTP => UDP. UTP + H2O <=> UDP + Orthophosphate (R00159, EC 3.6.1.5). Catalysed by Golgi apyrase: FPSE_10473.
* UTP => UMP. UTP + H2O <=> UMP + Diphosphate (R00662, EC 3.6.1.-). Catalysed by nucleoside triphosphate pyrophosphatase: FPSE_01270.
* CTP => CMP. CTP + H2O <=> CMP + Diphosphate (R00515, EC 3.6.1.-). Catalysed by nucleoside triphosphate pyrophosphatase: FPSE_01270.
* CTP => CDP. CTP + H2O <=> CDP + Orthophosphate (R00569, EC 3.6.1.5). Catalysed by Golgi apyrase: FPSE_10473.
* XTP => Xanthosine 5'-phosphate. XTP + H2O <=> Xanthosine 5'-phosphate + Diphosphate (R02720, EC 3.6.1.66). Catalysed by XTP/dITP diphosphohydrolase: FPSE_09435.
* dIDP <=> dITP. ATP + dIDP <=> ADP + dITP (R03530, EC 2.7.4.6). Catalysed by nucleoside-diphosphate kinase: FPSE_03006.
* dITP => 2'-Deoxyinosine 5'-phosphate. dITP + H2O <=> 2'-Deoxyinosine 5'-phosphate + Diphosphate (R03531, EC 3.6.1.66). Catalysed by XTP/dITP diphosphohydrolase: FPSE_09435.
* 2'-Deoxyinosine 5'-phosphate => Deoxyinosine. 2'-Deoxyinosine 5'-phosphate + H2O <=> Deoxyinosine + Orthophosphate (R12958, EC 3.1.3.5, 3.1.3.89). Catalysed by 5'-nucleotidase: FPSE_08753; 5'/3'-nucleotidase: FPSE_08063; 5'-deoxynucleotidase: FPSE_06260, FPSE_11702.
* ITP => IDP. ITP + H2O <=> IDP + Orthophosphate (R00719, EC 3.6.1.5). Catalysed by Golgi apyrase: FPSE_10473.
* IDP <=> ITP. ATP + IDP <=> ADP + ITP (R00722, EC 2.7.4.6). Catalysed by nucleoside-diphosphate kinase: FPSE_03006.
* IDP => IMP. IDP + H2O <=> IMP + Orthophosphate (R00961, EC 3.6.1.5). Catalysed by Golgi apyrase: FPSE_10473.
* dAMP <=> dADP. ATP + dAMP <=> ADP + dADP (R01547, EC 2.7.4.3). Catalysed by adenylate kinase: FPSE_01310; adenylate kinase: FPSE_09434.
* dAMP => Deoxyadenosine. dAMP + H2O <=> Deoxyadenosine + Orthophosphate (R02088, EC 3.1.3.5, 3.1.3.89). Catalysed by 5'-nucleotidase: FPSE_08753; 5'/3'-nucleotidase: FPSE_08063; 5'-deoxynucleotidase: FPSE_06260, FPSE_11702.
* Deoxyadenosine => Deoxyinosine. Deoxyadenosine + H2O <=> Deoxyinosine + Ammonia (R02556, EC 3.5.4.4). Catalysed by adenosine deaminase: FPSE_06848; adenosine deaminase CECR1: FPSE_03668, FPSE_12329.

## Modules complete in this genome
* Adenine ribonucleotide biosynthesis, IMP => ADP,ATP (M00049)
* Guanine ribonucleotide biosynthesis, IMP => GDP,GTP (M00050)
* Pyrimidine ribonucleotide biosynthesis, UMP => UDP/UTP,CDP/CTP (M00052)
* Deoxyribonucleotide biosynthesis, ADP/GDP/CDP/UDP => dATP/dGTP/dCTP/dUTP (M00053)
* Pyrimidine deoxyribonucleotide biosynthesis, UDP => dTTP (M00938)
